One subsystem of AGORA2 Acinetobacter baumannii Naval 2, a genome-scale metabolic model of Acinetobacter baumannii Naval 2, version 2.01: 18 reactions and 27 genes.

1. aldehyde dehydrogenase (aminoacetaldehyde, nad[c]), EC 1.2.1.3
   Aminoacetaldehyde + H2O + NAD+ <-> Glycine + 2 H+ + NADH  (cytosol)
   Genes: ACINNAV2_RS21110 or ACINNAV2_RS11005 or ACINNAV2_RS14605 or ACINNAV2_RS09195 or ACINNAV2_RS15400 or ACINNAV2_RS21660 or ACINNAV2_RS13310
   MetaNetX MNXR27865

2. acetate kinase, EC 2.7.2.1
   Acetate + ATP <-> Acetyl phosphate + ADP  (cytosol)
   Genes: ACINNAV2_RS13150
   MetaNetX MNXR390

3. phosphotransacetylase, EC 2.3.1.8
   Acetyl-CoA + phosphate <-> Acetyl phosphate + CoA  (cytosol)
   Genes: ACINNAV2_RS13155
   MetaNetX MNXR4502

4. 2-Oxogluterate synthase, EC 1.2.4.2, 1.8.1.4, 2.3.1.61
   CO2 + NADH + Succinyl-CoA -> 2-Oxoglutarate + CoA + NAD+  (cytosol)
   Genes: ACINNAV2_RS15565 or ACINNAV2_RS15555 or ACINNAV2_RS15560
   MetaNetX MNXR595

5. alcohol dehydrogenase (glycerol), EC 1.1.1.1
   D-Glyceraldehyde + H+ + NADH <-> Glycerol + NAD+  (cytosol)
   Genes: ACINNAV2_RS16510 or ACINNAV2_RS21125 or ACINNAV2_RS06225 or ACINNAV2_RS15640 or ACINNAV2_RS20000 or ACINNAV2_RS11450
   MetaNetX MNXR68334

6. L-Lactate dehydrogenase, irreversible
   2 Ferricytochrome c + L-lactate -> 2 Ferrocytochrome C + 2 H+ + Pyruvate  (cytosol)
   Genes: ACINNAV2_RS20790

7. D-Lactate Dehydrogenase, EC 1.1.1.28
   D-lactate + NAD+ <-> H+ + NADH + Pyruvate  (cytosol)
   Genes: ACINNAV2_RS20785
   Rhea 16372; KEGG R00704; MetaNetX MNXR101037

8. pyruvate decarboxylase, EC 4.1.1.1
   H+ + Pyruvate -> Acetaldehyde + CO2  (cytosol)
   Genes: ACINNAV2_RS09205
   MetaNetX MNXR4550

9. acetaldehyde dehydrogenase (acetylating), EC 1.2.1.10
   Acetaldehyde + CoA + NAD+ <-> Acetyl-CoA + H+ + NADH  (cytosol)
   MetaNetX MNXR353

10. Acetyl-CoA:carbon-dioxide ligase (ADP-forming), EC 6.4.1.2
   Acetyl-CoA + Carboxybiotin-carboxyl-carrier protein -> Holocarboxylase (biotin covalent bound to Lys residue of apoC) + Malonyl-CoA  (cytosol)
   Genes: ACINNAV2_RS09560 and ACINNAV2_RS22900
   MetaNetX MNXR48676

11. L-Lactate dehydrogenase (ubiquinone), EC 1.1.2.3
   L-lactate + Ubiquinone-8 -> Pyruvate + Ubiquinol-8  (cytosol)
   Genes: ACINNAV2_RS20790
   MetaNetX MNXR55668

12. L-Lactate dehydrogenase (menaquinone), EC 1.1.2.3
   L-lactate + Menaquinone 8 -> Menaquinol 8 + Pyruvate  (cytosol)
   Genes: ACINNAV2_RS20790
   MetaNetX MNXR69304

13. Malic Enzyme (NADP), EC 1.1.1.40
   L-malate + NADP+ -> CO2 + NADPH + Pyruvate  (cytosol)
   Genes: ACINNAV2_RS23155
   Rhea 18256; KEGG R00216; MetaNetX MNXR101443

14. phosphoenolpyruvate carboxylase, reversible, EC 4.1.1.31
   H+ + Oxaloacetate + phosphate <-> CO2 + H2O + Phosphoenolpyruvate  (cytosol)
   Genes: ACINNAV2_RS11380
   MetaNetX MNXR4381

15. D-Lactate dehydrogenase irreversible, EC 1.1.2.4, 1.1.2.5
   2 Ferricytochrome c + D-lactate -> 2 Ferrocytochrome C + 2 H+ + Pyruvate  (cytosol)
   Genes: ACINNAV2_RS20785
   MetaNetX MNXR68632

16. Hydroxyacylglutathione Hydrolase, EC 3.1.2.6
   H2O + (R)-S-lactoylglutathionate(1-) -> Reduced glutathione + H+ + D-lactate  (cytosol)
   Genes: ACINNAV2_RS16045
   Rhea 25248; KEGG R01736; MetaNetX MNXR100353

17. Lactoylglutathione Lyase, EC 4.4.1.5
   Reduced glutathione + methylglyoxal -> (R)-S-lactoylglutathionate(1-)  (cytosol)
   Genes: ACINNAV2_RS09315
   Rhea 19072; KEGG R02530; MetaNetX MNXR100355

18. D-lactate dehydrogenase, EC 1.1.2.4
   D-lactate + Ubiquinone-8 -> Pyruvate + Ubiquinol-8  (cytosol)
   Genes: ACINNAV2_RS20785
   MetaNetX MNXR69308

Genes: ACINNAV2_RS21110, ACINNAV2_RS11005, ACINNAV2_RS14605, ACINNAV2_RS09195, ACINNAV2_RS15400, ACINNAV2_RS21660, ACINNAV2_RS13310, ACINNAV2_RS09560, ACINNAV2_RS22900, ACINNAV2_RS13150, ACINNAV2_RS15565, ACINNAV2_RS15555, ACINNAV2_RS15560, ACINNAV2_RS16510, ACINNAV2_RS21125, ACINNAV2_RS06225, ACINNAV2_RS15640, ACINNAV2_RS20000, ACINNAV2_RS11450, ACINNAV2_RS20785, ACINNAV2_RS16045, ACINNAV2_RS09315, ACINNAV2_RS20790, ACINNAV2_RS23155, ACINNAV2_RS11380, ACINNAV2_RS13155, ACINNAV2_RS09205

Subsystem: Pyruvate metabolism